One subsystem of Path2Models BMID000000142798, a genome-scale metabolic model of Enterobacter cloacae subsp. cloacae ENHKU01: 10 reactions and 11 genes.
The model assigns no subsystems; reactions are grouped by the KEGG pathway of their KEGG reaction, so a group may be only a fragment of its pathway. Arrows are two-way because the pipeline did not curate directions.

1. 4-aminobutanal:NAD+ 1-oxidoreductase, EC 1.2.1.-, 1.2.1.19, 1.2.1.3
   H2O + 4-ammoniobutanal + NAD(+) <=> 2 H(+) + NADH(2-) + 4-aminobutanoate  (intracellular)
   Genes: ECENHK_11680
   KEGG R02549

2. 3-Oxopropanoate:NAD+ oxidoreductase (decarboxylating, CoA-acetylating), EC 1.2.1.-, 1.2.1.18, 1.2.1.27
   CoA + 3-oxopropanoate + NAD(+) <=> NADH(2-) + CO(2) + acetyl-CoA(4-)  (intracellular)
   Genes: ECENHK_16355
   KEGG R00705

3. 3-Oxopropanoate:NADP+ oxidoreductase (decarboxylating, CoA-acetylating), EC 1.2.1.-, 1.2.1.18
   CO(2) + acetyl-CoA(4-) + NADPH <=> CoA + 3-oxopropanoate + NADP(+)  (intracellular)
   Genes: ECENHK_16355
   KEGG R00706

4. beta-alanine:2-oxoglutarate aminotransferase, EC 2.6.1.19, 2.6.1.55
   3-oxopropanoate + L-glutamate <=> beta-alanine zwitterion + 2-oxoglutarate  (intracellular)
   Genes: ECENHK_01450 or ECENHK_09920
   KEGG R00908

5. (R)-Pantoate:beta-alanine ligase (AMP-forming), EC 6.3.2.1
   H(+) + diphosphate(3-) + AMP + (R)-pantothenate <=> beta-alanine zwitterion + ATP + (R)-pantoate  (intracellular)
   Genes: ECENHK_04135
   KEGG R02473

6. L-aspartate 1-carboxy-lyase (beta-alanine-forming), EC 4.1.1.11, 4.1.1.15
   H(+) + L-aspartate(1-) <=> CO(2) + beta-alanine zwitterion  (intracellular)
   Genes: ECENHK_04130
   KEGG R00489

7. L-Alanine:3-oxopropanoate aminotransferase, EC 2.6.1.18
   3-oxopropanoate + L-alanine zwitterion <=> beta-alanine zwitterion + pyruvate  (intracellular)
   Genes: ECENHK_01450 or ECENHK_09920
   KEGG R00907

8. S-adenosylmethioninamine:spermidine 3-aminopropyltransferase, EC 2.5.1.16, 2.5.1.22
   H(+) + 5'-S-methyl-5'-thioadenosine + spermine(4+) <=> spermidine(3+) + S-adenosylmethioninaminium  (intracellular)
   Genes: ECENHK_04045
   KEGG R02869

9. 3-Hydroxypropionyl-CoA hydro-lyase, EC 4.2.1.116, 4.2.1.17
   H2O + acryloyl-CoA(4-) <=> 3-hydroxypropanoyl-CoA(4-)  (intracellular)
   Genes: ECENHK_10330 or ECENHK_15745 or ECENHK_21130
   KEGG R03045

10. primary-amine oxidase, EC 1.4.3.21, 1.4.3.22, 1.4.3.6
   H2O + propane-1,3-diamine + dioxygen <=> NH4(+) + hydrogen peroxide + 3-ammoniopropanal  (intracellular)
   Genes: ECENHK_10295
   KEGG R03139

Genes: ECENHK_11680, ECENHK_04045, ECENHK_10330, ECENHK_15745, ECENHK_21130, ECENHK_16355, ECENHK_01450, ECENHK_09920, ECENHK_04135, ECENHK_04130, ECENHK_10295

Subsystem: beta-Alanine metabolism